One subsystem of lane122s000517_bin.1.p (franciscozorrilla/soil_auxo), a genome-scale metabolic model of an organism or community that the file does not name: 7 reactions and 3 genes.
The model file names no subsystems; reactions are grouped by the subsystem or pathway that their identifiers have in BiGG, VMH, KEGG or MetaCyc, so a group may be only a fragment of its pathway.

reaction | equation | compartment | EC | gene rule | PMID
Allantoinase | Allantoin + H2O => Allantoate + H+ | cytosol | 3.5.2.5 | - | -
Nitrate reductase (Ubiquinol-8) | Nitrate [periplasm] + Ubiquinol-8 [cytosol] => H2O [periplasm] + Nitrite [periplasm] + Ubiquinone-8 [cytosol] | several | - | - | -
Nitric oxide dioxygenase | NADH + 2 Nitric oxide + 2 O2 => H+ + NAD+ + 2 Nitrate | cytosol | 1.14.12.17 | NODE_1_length_871958_cov_52_655330_57 | -
Nitric oxide dioxygenase | NADPH + 2 Nitric oxide + 2 O2 => H+ + NADP+ + 2 Nitrate | cytosol | 1.14.12.17 | NODE_1_length_871958_cov_52_655330_57 | -
Ureidoglycolate hydrolase | H2O + 2 H+ + (-)-Ureidoglycolate => CO2 + Glyoxylate + 2 Ammonium | cytosol | 3.5.1.116, 3.5.3.19 | NODE_2_length_853550_cov_63_413624_177 | -
Urea carboxylase | ATP + Bicarbonate + Urea <=> ADP + Allophanate + H+ + Phosphate | cytosol | 6.3.4.6 | NODE_8_length_106862_cov_64_947970_57 | -
Allophanate hydrolase | Allophanate + H2O + 3 H+ => 2 CO2 + 2 Ammonium | cytosol | 3.5.1.54 | NODE_8_length_106862_cov_64_947970_57 | -

Genes: NODE_8_length_106862_cov_64_947970_57, NODE_1_length_871958_cov_52_655330_57, NODE_2_length_853550_cov_63_413624_177

Subsystem: Nitrogen metabolism